# Microsomal triglyceride transfer protein large subunit (gene MTTP, UniProt P55157, HMDBP01619, locus 4q24) (part 8 of 35)

Organism: Homo sapiens

## Associated metabolites
TG(18:0/20:2n6/20:3(5Z,8Z,11Z)) (PMID 7545943); TG(18:0/20:2n6/22:1(13Z)) (PMID 7545943); TG(18:0/20:2n6/24:1(15Z)) (PMID 7545943); TG(18:0/20:2n6/18:2(9Z,12Z)) (PMID 7545943); TG(18:0/20:2n6/18:3(6Z,9Z,12Z)) (PMID 7545943); TG(18:0/20:2n6/20:2n6) (PMID 7545943); TG(18:0/20:2n6/20:3n6) (PMID 7545943); TG(18:0/20:2n6/20:4(5Z,8Z,11Z,14Z)) (PMID 7545943); TG(18:0/20:2n6/22:2(13Z,16Z)) (PMID 7545943); TG(18:0/20:2n6/22:4(7Z,10Z,13Z,16Z)) (PMID 7545943); TG(18:0/20:2n6/22:5(4Z,7Z,10Z,13Z,16Z)) (PMID 7545943); TG(18:0/20:2n6/18:3(9Z,12Z,15Z)) (PMID 7545943); TG(18:0/20:2n6/18:4(6Z,9Z,12Z,15Z)) (PMID 7545943); TG(18:0/20:2n6/20:4(8Z,11Z,14Z,17Z)) (PMID 7545943); TG(18:0/20:2n6/20:5(5Z,8Z,11Z,14Z,17Z)) (PMID 7545943); TG(18:0/20:2n6/22:5(7Z,10Z,13Z,16Z,19Z)) (PMID 7545943); TG(18:0/20:2n6/22:6(4Z,7Z,10Z,13Z,16Z,19Z)) (PMID 7545943); TG(18:0/20:2n6/O-18:0) (PMID 7545943); TG(18:0/20:3n6/18:0) (PMID 7545943); TG(18:0/20:3n6/20:0) (PMID 7545943); TG(18:0/20:3n6/22:0) (PMID 7545943); TG(18:0/20:3n6/24:0) (PMID 7545943); TG(18:0/20:3n6/14:1(9Z)) (PMID 7545943); TG(18:0/20:3n6/16:1(9Z)) (PMID 7545943); TG(18:0/20:3n6/18:1(11Z)) (PMID 7545943); TG(18:0/20:3n6/18:1(9Z)) (PMID 7545943); TG(18:0/20:3n6/20:1(11Z)) (PMID 7545943); TG(18:0/20:3n6/20:3(5Z,8Z,11Z)) (PMID 7545943); TG(18:0/20:3n6/22:1(13Z)) (PMID 7545943); TG(18:0/20:3n6/24:1(15Z)) (PMID 7545943); TG(18:0/20:3n6/18:2(9Z,12Z)) (PMID 7545943); TG(18:0/20:3n6/18:3(6Z,9Z,12Z)) (PMID 7545943); TG(18:0/20:3n6/20:2n6) (PMID 7545943); TG(18:0/20:3n6/20:3n6) (PMID 7545943); TG(18:0/20:3n6/20:4(5Z,8Z,11Z,14Z)) (PMID 7545943); TG(18:0/20:3n6/22:2(13Z,16Z)) (PMID 7545943); TG(18:0/20:3n6/22:4(7Z,10Z,13Z,16Z)) (PMID 7545943); TG(18:0/20:3n6/22:5(4Z,7Z,10Z,13Z,16Z)) (PMID 7545943); TG(18:0/20:3n6/18:3(9Z,12Z,15Z)) (PMID 7545943); TG(18:0/20:3n6/18:4(6Z,9Z,12Z,15Z)) (PMID 7545943); TG(18:0/20:3n6/20:4(8Z,11Z,14Z,17Z)) (PMID 7545943); TG(18:0/20:3n6/20:5(5Z,8Z,11Z,14Z,17Z)) (PMID 7545943); TG(18:0/20:3n6/22:5(7Z,10Z,13Z,16Z,19Z)) (PMID 7545943); TG(18:0/20:3n6/22:6(4Z,7Z,10Z,13Z,16Z,19Z)) (PMID 7545943); TG(18:0/20:3n6/O-18:0) (PMID 7545943); TG(18:0/20:4(5Z,8Z,11Z,14Z)/18:0) (PMID 7545943); TG(18:0/20:4(5Z,8Z,11Z,14Z)/20:0) (PMID 7545943); TG(18:0/20:4(5Z,8Z,11Z,14Z)/22:0) (PMID 7545943); TG(18:0/20:4(5Z,8Z,11Z,14Z)/24:0) (PMID 7545943); TG(18:0/20:4(5Z,8Z,11Z,14Z)/14:1(9Z)) (PMID 7545943); TG(18:0/20:4(5Z,8Z,11Z,14Z)/16:1(9Z)) (PMID 7545943); TG(18:0/20:4(5Z,8Z,11Z,14Z)/18:1(11Z)) (PMID 7545943); TG(18:0/20:4(5Z,8Z,11Z,14Z)/18:1(9Z)) (PMID 7545943); TG(18:0/20:4(5Z,8Z,11Z,14Z)/20:1(11Z)) (PMID 7545943); TG(18:0/20:4(5Z,8Z,11Z,14Z)/20:3(5Z,8Z,11Z)) (PMID 7545943); TG(18:0/20:4(5Z,8Z,11Z,14Z)/22:1(13Z)) (PMID 7545943); TG(18:0/20:4(5Z,8Z,11Z,14Z)/24:1(15Z)) (PMID 7545943); TG(18:0/20:4(5Z,8Z,11Z,14Z)/18:2(9Z,12Z)) (PMID 7545943); TG(18:0/20:4(5Z,8Z,11Z,14Z)/18:3(6Z,9Z,12Z)) (PMID 7545943); TG(18:0/20:4(5Z,8Z,11Z,14Z)/20:2n6) (PMID 7545943); TG(18:0/20:4(5Z,8Z,11Z,14Z)/20:3n6) (PMID 7545943); TG(18:0/20:4(5Z,8Z,11Z,14Z)/22:2(13Z,16Z)) (PMID 7545943); TG(18:0/20:4(5Z,8Z,11Z,14Z)/22:4(7Z,10Z,13Z,16Z)) (PMID 7545943); TG(18:0/20:4(5Z,8Z,11Z,14Z)/22:5(4Z,7Z,10Z,13Z,16Z)) (PMID 7545943); TG(18:0/20:4(5Z,8Z,11Z,14Z)/18:3(9Z,12Z,15Z)) (PMID 7545943); TG(18:0/20:4(5Z,8Z,11Z,14Z)/18:4(6Z,9Z,12Z,15Z)) (PMID 7545943); TG(18:0/20:4(5Z,8Z,11Z,14Z)/20:4(8Z,11Z,14Z,17Z)) (PMID 7545943); TG(18:0/20:4(5Z,8Z,11Z,14Z)/20:5(5Z,8Z,11Z,14Z,17Z)) (PMID 7545943); TG(18:0/20:4(5Z,8Z,11Z,14Z)/22:5(7Z,10Z,13Z,16Z,19Z)) (PMID 7545943); TG(18:0/20:4(5Z,8Z,11Z,14Z)/22:6(4Z,7Z,10Z,13Z,16Z,19Z)) (PMID 7545943); TG(18:0/20:4(5Z,8Z,11Z,14Z)/O-18:0) (PMID 7545943); TG(18:0/22:2(13Z,16Z)/18:0) (PMID 7545943); TG(18:0/22:2(13Z,16Z)/20:0) (PMID 7545943); TG(18:0/22:2(13Z,16Z)/22:0) (PMID 7545943); TG(18:0/22:2(13Z,16Z)/24:0) (PMID 7545943); TG(18:0/22:2(13Z,16Z)/14:1(9Z)) (PMID 7545943); TG(18:0/22:2(13Z,16Z)/16:1(9Z)) (PMID 7545943); TG(18:0/22:2(13Z,16Z)/18:1(11Z)) (PMID 7545943); TG(18:0/22:2(13Z,16Z)/18:1(9Z)) (PMID 7545943); TG(18:0/22:2(13Z,16Z)/20:1(11Z)) (PMID 7545943); TG(18:0/22:2(13Z,16Z)/20:3(5Z,8Z,11Z)) (PMID 7545943); TG(18:0/22:2(13Z,16Z)/22:1(13Z)) (PMID 7545943); TG(18:0/22:2(13Z,16Z)/24:1(15Z)) (PMID 7545943); TG(18:0/22:2(13Z,16Z)/18:2(9Z,12Z)) (PMID 7545943); TG(18:0/22:2(13Z,16Z)/18:3(6Z,9Z,12Z)) (PMID 7545943); TG(18:0/22:2(13Z,16Z)/20:2n6) (PMID 7545943); TG(18:0/22:2(13Z,16Z)/20:3n6) (PMID 7545943); TG(18:0/22:2(13Z,16Z)/20:4(5Z,8Z,11Z,14Z)) (PMID 7545943); TG(18:0/22:2(13Z,16Z)/22:2(13Z,16Z)) (PMID 7545943); TG(18:0/22:2(13Z,16Z)/22:4(7Z,10Z,13Z,16Z)) (PMID 7545943); TG(18:0/22:2(13Z,16Z)/22:5(4Z,7Z,10Z,13Z,16Z)) (PMID 7545943); TG(18:0/22:2(13Z,16Z)/18:3(9Z,12Z,15Z)) (PMID 7545943); TG(18:0/22:2(13Z,16Z)/18:4(6Z,9Z,12Z,15Z)) (PMID 7545943); TG(18:0/22:2(13Z,16Z)/20:4(8Z,11Z,14Z,17Z)) (PMID 7545943); TG(18:0/22:2(13Z,16Z)/20:5(5Z,8Z,11Z,14Z,17Z)) (PMID 7545943); TG(18:0/22:2(13Z,16Z)/22:5(7Z,10Z,13Z,16Z,19Z)) (PMID 7545943); TG(18:0/22:2(13Z,16Z)/22:6(4Z,7Z,10Z,13Z,16Z,19Z)) (PMID 7545943); TG(18:0/22:2(13Z,16Z)/O-18:0) (PMID 7545943); TG(18:0/22:4(7Z,10Z,13Z,16Z)/18:0) (PMID 7545943); TG(18:0/22:4(7Z,10Z,13Z,16Z)/20:0) (PMID 7545943); TG(18:0/22:4(7Z,10Z,13Z,16Z)/22:0) (PMID 7545943); TG(18:0/22:4(7Z,10Z,13Z,16Z)/24:0) (PMID 7545943); TG(18:0/22:4(7Z,10Z,13Z,16Z)/14:1(9Z)) (PMID 7545943); TG(18:0/22:4(7Z,10Z,13Z,16Z)/16:1(9Z)) (PMID 7545943); TG(18:0/22:4(7Z,10Z,13Z,16Z)/18:1(11Z)) (PMID 7545943); TG(18:0/22:4(7Z,10Z,13Z,16Z)/18:1(9Z)) (PMID 7545943); TG(18:0/22:4(7Z,10Z,13Z,16Z)/20:1(11Z)) (PMID 7545943); TG(18:0/22:4(7Z,10Z,13Z,16Z)/20:3(5Z,8Z,11Z)) (PMID 7545943); TG(18:0/22:4(7Z,10Z,13Z,16Z)/22:1(13Z)) (PMID 7545943); TG(18:0/22:4(7Z,10Z,13Z,16Z)/24:1(15Z)) (PMID 7545943); TG(18:0/22:4(7Z,10Z,13Z,16Z)/18:2(9Z,12Z)) (PMID 7545943); TG(18:0/22:4(7Z,10Z,13Z,16Z)/18:3(6Z,9Z,12Z)) (PMID 7545943); TG(18:0/22:4(7Z,10Z,13Z,16Z)/20:2n6) (PMID 7545943); TG(18:0/22:4(7Z,10Z,13Z,16Z)/20:3n6) (PMID 7545943); TG(18:0/22:4(7Z,10Z,13Z,16Z)/20:4(5Z,8Z,11Z,14Z)) (PMID 7545943); TG(18:0/22:4(7Z,10Z,13Z,16Z)/22:2(13Z,16Z)) (PMID 7545943); TG(18:0/22:4(7Z,10Z,13Z,16Z)/22:4(7Z,10Z,13Z,16Z)) (PMID 7545943); TG(18:0/22:4(7Z,10Z,13Z,16Z)/22:5(4Z,7Z,10Z,13Z,16Z)) (PMID 7545943); TG(18:0/22:4(7Z,10Z,13Z,16Z)/18:3(9Z,12Z,15Z)) (PMID 7545943); TG(18:0/22:4(7Z,10Z,13Z,16Z)/18:4(6Z,9Z,12Z,15Z)) (PMID 7545943); TG(18:0/22:4(7Z,10Z,13Z,16Z)/20:4(8Z,11Z,14Z,17Z)) (PMID 7545943); TG(18:0/22:4(7Z,10Z,13Z,16Z)/20:5(5Z,8Z,11Z,14Z,17Z)) (PMID 7545943); TG(18:0/22:4(7Z,10Z,13Z,16Z)/22:5(7Z,10Z,13Z,16Z,19Z)) (PMID 7545943); TG(18:0/22:4(7Z,10Z,13Z,16Z)/22:6(4Z,7Z,10Z,13Z,16Z,19Z)) (PMID 7545943); TG(18:0/22:4(7Z,10Z,13Z,16Z)/O-18:0) (PMID 7545943); TG(18:0/22:5(4Z,7Z,10Z,13Z,16Z)/18:0) (PMID 7545943); TG(18:0/22:5(4Z,7Z,10Z,13Z,16Z)/20:0) (PMID 7545943); TG(18:0/22:5(4Z,7Z,10Z,13Z,16Z)/22:0) (PMID 7545943); TG(18:0/22:5(4Z,7Z,10Z,13Z,16Z)/24:0) (PMID 7545943); TG(18:0/22:5(4Z,7Z,10Z,13Z,16Z)/14:1(9Z)) (PMID 7545943); TG(18:0/22:5(4Z,7Z,10Z,13Z,16Z)/16:1(9Z)) (PMID 7545943); TG(18:0/22:5(4Z,7Z,10Z,13Z,16Z)/18:1(11Z)) (PMID 7545943); TG(18:0/22:5(4Z,7Z,10Z,13Z,16Z)/18:1(9Z)) (PMID 7545943); TG(18:0/22:5(4Z,7Z,10Z,13Z,16Z)/20:1(11Z)) (PMID 7545943); TG(18:0/22:5(4Z,7Z,10Z,13Z,16Z)/20:3(5Z,8Z,11Z)) (PMID 7545943); TG(18:0/22:5(4Z,7Z,10Z,13Z,16Z)/22:1(13Z)) (PMID 7545943); TG(18:0/22:5(4Z,7Z,10Z,13Z,16Z)/24:1(15Z)) (PMID 7545943); TG(18:0/22:5(4Z,7Z,10Z,13Z,16Z)/18:2(9Z,12Z)) (PMID 7545943); TG(18:0/22:5(4Z,7Z,10Z,13Z,16Z)/18:3(6Z,9Z,12Z)) (PMID 7545943); TG(18:0/22:5(4Z,7Z,10Z,13Z,16Z)/20:2n6) (PMID 7545943); TG(18:0/22:5(4Z,7Z,10Z,13Z,16Z)/20:3n6) (PMID 7545943); TG(18:0/22:5(4Z,7Z,10Z,13Z,16Z)/20:4(5Z,8Z,11Z,14Z)) (PMID 7545943); TG(18:0/22:5(4Z,7Z,10Z,13Z,16Z)/22:2(13Z,16Z)) (PMID 7545943); TG(18:0/22:5(4Z,7Z,10Z,13Z,16Z)/22:4(7Z,10Z,13Z,16Z)) (PMID 7545943); TG(18:0/22:5(4Z,7Z,10Z,13Z,16Z)/22:5(4Z,7Z,10Z,13Z,16Z)) (PMID 7545943); TG(18:0/22:5(4Z,7Z,10Z,13Z,16Z)/18:3(9Z,12Z,15Z)) (PMID 7545943); TG(18:0/22:5(4Z,7Z,10Z,13Z,16Z)/18:4(6Z,9Z,12Z,15Z)) (PMID 7545943); TG(18:0/22:5(4Z,7Z,10Z,13Z,16Z)/20:4(8Z,11Z,14Z,17Z)) (PMID 7545943); TG(18:0/22:5(4Z,7Z,10Z,13Z,16Z)/20:5(5Z,8Z,11Z,14Z,17Z)) (PMID 7545943); TG(18:0/22:5(4Z,7Z,10Z,13Z,16Z)/22:5(7Z,10Z,13Z,16Z,19Z)) (PMID 7545943); TG(18:0/22:5(4Z,7Z,10Z,13Z,16Z)/22:6(4Z,7Z,10Z,13Z,16Z,19Z)) (PMID 7545943); TG(18:0/22:5(4Z,7Z,10Z,13Z,16Z)/O-18:0) (PMID 7545943); TG(18:0/18:3(9Z,12Z,15Z)/18:0) (PMID 7545943); TG(18:0/18:3(9Z,12Z,15Z)/20:0) (PMID 7545943); TG(18:0/18:3(9Z,12Z,15Z)/22:0) (PMID 7545943); TG(18:0/18:3(9Z,12Z,15Z)/24:0) (PMID 7545943); TG(18:0/18:3(9Z,12Z,15Z)/14:1(9Z)) (PMID 7545943); TG(18:0/18:3(9Z,12Z,15Z)/16:1(9Z)) (PMID 7545943); TG(18:0/18:3(9Z,12Z,15Z)/18:1(11Z)) (PMID 7545943); TG(18:0/18:3(9Z,12Z,15Z)/18:1(9Z)) (PMID 7545943); TG(18:0/18:3(9Z,12Z,15Z)/20:1(11Z)) (PMID 7545943); TG(18:0/18:3(9Z,12Z,15Z)/20:3(5Z,8Z,11Z)) (PMID 7545943); TG(18:0/18:3(9Z,12Z,15Z)/22:1(13Z)) (PMID 7545943); TG(18:0/18:3(9Z,12Z,15Z)/24:1(15Z)) (PMID 7545943); TG(18:0/18:3(9Z,12Z,15Z)/18:2(9Z,12Z)) (PMID 7545943); TG(18:0/18:3(9Z,12Z,15Z)/18:3(6Z,9Z,12Z)) (PMID 7545943); TG(18:0/18:3(9Z,12Z,15Z)/20:2n6) (PMID 7545943); TG(18:0/18:3(9Z,12Z,15Z)/20:3n6) (PMID 7545943); TG(18:0/18:3(9Z,12Z,15Z)/20:4(5Z,8Z,11Z,14Z)) (PMID 7545943); TG(18:0/18:3(9Z,12Z,15Z)/22:2(13Z,16Z)) (PMID 7545943); TG(18:0/18:3(9Z,12Z,15Z)/22:4(7Z,10Z,13Z,16Z)) (PMID 7545943); TG(18:0/18:3(9Z,12Z,15Z)/22:5(4Z,7Z,10Z,13Z,16Z)) (PMID 7545943); TG(18:0/18:3(9Z,12Z,15Z)/18:3(9Z,12Z,15Z)) (PMID 7545943); TG(18:0/18:3(9Z,12Z,15Z)/18:4(6Z,9Z,12Z,15Z)) (PMID 7545943); TG(18:0/18:3(9Z,12Z,15Z)/20:4(8Z,11Z,14Z,17Z)) (PMID 7545943); TG(18:0/18:3(9Z,12Z,15Z)/20:5(5Z,8Z,11Z,14Z,17Z)) (PMID 7545943); TG(18:0/18:3(9Z,12Z,15Z)/22:5(7Z,10Z,13Z,16Z,19Z)) (PMID 7545943); TG(18:0/18:3(9Z,12Z,15Z)/22:6(4Z,7Z,10Z,13Z,16Z,19Z)) (PMID 7545943); TG(18:0/18:3(9Z,12Z,15Z)/O-18:0) (PMID 7545943); TG(18:0/18:4(6Z,9Z,12Z,15Z)/18:0) (PMID 7545943); TG(18:0/18:4(6Z,9Z,12Z,15Z)/20:0) (PMID 7545943); TG(18:0/18:4(6Z,9Z,12Z,15Z)/22:0) (PMID 7545943); TG(18:0/18:4(6Z,9Z,12Z,15Z)/24:0) (PMID 7545943); TG(18:0/18:4(6Z,9Z,12Z,15Z)/14:1(9Z)) (PMID 7545943); TG(18:0/18:4(6Z,9Z,12Z,15Z)/16:1(9Z)) (PMID 7545943); TG(18:0/18:4(6Z,9Z,12Z,15Z)/18:1(11Z)) (PMID 7545943); TG(18:0/18:4(6Z,9Z,12Z,15Z)/18:1(9Z)) (PMID 7545943); TG(18:0/18:4(6Z,9Z,12Z,15Z)/20:1(11Z)) (PMID 7545943); TG(18:0/18:4(6Z,9Z,12Z,15Z)/20:3(5Z,8Z,11Z)) (PMID 7545943); TG(18:0/18:4(6Z,9Z,12Z,15Z)/22:1(13Z)) (PMID 7545943); TG(18:0/18:4(6Z,9Z,12Z,15Z)/24:1(15Z)) (PMID 7545943); TG(18:0/18:4(6Z,9Z,12Z,15Z)/18:2(9Z,12Z)) (PMID 7545943); TG(18:0/18:4(6Z,9Z,12Z,15Z)/18:3(6Z,9Z,12Z)) (PMID 7545943); TG(18:0/18:4(6Z,9Z,12Z,15Z)/20:2n6) (PMID 7545943); TG(18:0/18:4(6Z,9Z,12Z,15Z)/20:3n6) (PMID 7545943); TG(18:0/18:4(6Z,9Z,12Z,15Z)/20:4(5Z,8Z,11Z,14Z)) (PMID 7545943); TG(18:0/18:4(6Z,9Z,12Z,15Z)/22:2(13Z,16Z)) (PMID 7545943); TG(18:0/18:4(6Z,9Z,12Z,15Z)/22:4(7Z,10Z,13Z,16Z)) (PMID 7545943); TG(18:0/18:4(6Z,9Z,12Z,15Z)/22:5(4Z,7Z,10Z,13Z,16Z)) (PMID 7545943); TG(18:0/18:4(6Z,9Z,12Z,15Z)/18:3(9Z,12Z,15Z)) (PMID 7545943); TG(18:0/18:4(6Z,9Z,12Z,15Z)/18:4(6Z,9Z,12Z,15Z)) (PMID 7545943); TG(18:0/18:4(6Z,9Z,12Z,15Z)/20:4(8Z,11Z,14Z,17Z)) (PMID 7545943); TG(18:0/18:4(6Z,9Z,12Z,15Z)/20:5(5Z,8Z,11Z,14Z,17Z)) (PMID 7545943); TG(18:0/18:4(6Z,9Z,12Z,15Z)/22:5(7Z,10Z,13Z,16Z,19Z)) (PMID 7545943); TG(18:0/18:4(6Z,9Z,12Z,15Z)/22:6(4Z,7Z,10Z,13Z,16Z,19Z)) (PMID 7545943); TG(18:0/18:4(6Z,9Z,12Z,15Z)/O-18:0) (PMID 7545943); TG(18:0/20:4(8Z,11Z,14Z,17Z)/18:0) (PMID 7545943); TG(18:0/20:4(8Z,11Z,14Z,17Z)/20:0) (PMID 7545943); TG(18:0/20:4(8Z,11Z,14Z,17Z)/22:0) (PMID 7545943); TG(18:0/20:4(8Z,11Z,14Z,17Z)/24:0) (PMID 7545943); TG(18:0/20:4(8Z,11Z,14Z,17Z)/14:1(9Z)) (PMID 7545943); TG(18:0/20:4(8Z,11Z,14Z,17Z)/16:1(9Z)) (PMID 7545943); TG(18:0/20:4(8Z,11Z,14Z,17Z)/18:1(11Z)) (PMID 7545943); TG(18:0/20:4(8Z,11Z,14Z,17Z)/18:1(9Z)) (PMID 7545943); TG(18:0/20:4(8Z,11Z,14Z,17Z)/20:1(11Z)) (PMID 7545943); TG(18:0/20:4(8Z,11Z,14Z,17Z)/20:3(5Z,8Z,11Z)) (PMID 7545943); TG(18:0/20:4(8Z,11Z,14Z,17Z)/22:1(13Z)) (PMID 7545943); TG(18:0/20:4(8Z,11Z,14Z,17Z)/24:1(15Z)) (PMID 7545943); TG(18:0/20:4(8Z,11Z,14Z,17Z)/18:2(9Z,12Z)) (PMID 7545943); TG(18:0/20:4(8Z,11Z,14Z,17Z)/18:3(6Z,9Z,12Z)) (PMID 7545943); TG(18:0/20:4(8Z,11Z,14Z,17Z)/20:2n6) (PMID 7545943); TG(18:0/20:4(8Z,11Z,14Z,17Z)/20:3n6) (PMID 7545943); TG(18:0/20:4(8Z,11Z,14Z,17Z)/20:4(5Z,8Z,11Z,14Z)) (PMID 7545943); TG(18:0/20:4(8Z,11Z,14Z,17Z)/22:2(13Z,16Z)) (PMID 7545943); TG(18:0/20:4(8Z,11Z,14Z,17Z)/22:4(7Z,10Z,13Z,16Z)) (PMID 7545943); TG(18:0/20:4(8Z,11Z,14Z,17Z)/22:5(4Z,7Z,10Z,13Z,16Z)) (PMID 7545943); TG(18:0/20:4(8Z,11Z,14Z,17Z)/18:3(9Z,12Z,15Z)) (PMID 7545943); TG(18:0/20:4(8Z,11Z,14Z,17Z)/18:4(6Z,9Z,12Z,15Z)) (PMID 7545943); TG(18:0/20:4(8Z,11Z,14Z,17Z)/20:4(8Z,11Z,14Z,17Z)) (PMID 7545943); TG(18:0/20:4(8Z,11Z,14Z,17Z)/20:5(5Z,8Z,11Z,14Z,17Z)) (PMID 7545943); TG(18:0/20:4(8Z,11Z,14Z,17Z)/22:5(7Z,10Z,13Z,16Z,19Z)) (PMID 7545943); TG(18:0/20:4(8Z,11Z,14Z,17Z)/22:6(4Z,7Z,10Z,13Z,16Z,19Z)) (PMID 7545943); TG(18:0/20:4(8Z,11Z,14Z,17Z)/O-18:0) (PMID 7545943); TG(18:0/20:5(5Z,8Z,11Z,14Z,17Z)/18:0) (PMID 7545943); TG(18:0/20:5(5Z,8Z,11Z,14Z,17Z)/20:0) (PMID 7545943); TG(18:0/20:5(5Z,8Z,11Z,14Z,17Z)/22:0) (PMID 7545943); TG(18:0/20:5(5Z,8Z,11Z,14Z,17Z)/24:0) (PMID 7545943); TG(18:0/20:5(5Z,8Z,11Z,14Z,17Z)/14:1(9Z)) (PMID 7545943); TG(18:0/20:5(5Z,8Z,11Z,14Z,17Z)/16:1(9Z)) (PMID 7545943); TG(18:0/20:5(5Z,8Z,11Z,14Z,17Z)/18:1(11Z)) (PMID 7545943); TG(18:0/20:5(5Z,8Z,11Z,14Z,17Z)/18:1(9Z)) (PMID 7545943); TG(18:0/20:5(5Z,8Z,11Z,14Z,17Z)/20:1(11Z)) (PMID 7545943); TG(18:0/20:5(5Z,8Z,11Z,14Z,17Z)/20:3(5Z,8Z,11Z)) (PMID 7545943); TG(18:0/20:5(5Z,8Z,11Z,14Z,17Z)/22:1(13Z)) (PMID 7545943); TG(18:0/20:5(5Z,8Z,11Z,14Z,17Z)/24:1(15Z)) (PMID 7545943); TG(18:0/20:5(5Z,8Z,11Z,14Z,17Z)/18:2(9Z,12Z)) (PMID 7545943); TG(18:0/20:5(5Z,8Z,11Z,14Z,17Z)/18:3(6Z,9Z,12Z)) (PMID 7545943); TG(18:0/20:5(5Z,8Z,11Z,14Z,17Z)/20:2n6) (PMID 7545943); TG(18:0/20:5(5Z,8Z,11Z,14Z,17Z)/20:3n6) (PMID 7545943); TG(18:0/20:5(5Z,8Z,11Z,14Z,17Z)/20:4(5Z,8Z,11Z,14Z)) (PMID 7545943); TG(18:0/20:5(5Z,8Z,11Z,14Z,17Z)/22:2(13Z,16Z)) (PMID 7545943); TG(18:0/20:5(5Z,8Z,11Z,14Z,17Z)/22:4(7Z,10Z,13Z,16Z)) (PMID 7545943); TG(18:0/20:5(5Z,8Z,11Z,14Z,17Z)/22:5(4Z,7Z,10Z,13Z,16Z)) (PMID 7545943); TG(18:0/20:5(5Z,8Z,11Z,14Z,17Z)/18:3(9Z,12Z,15Z)) (PMID 7545943); TG(18:0/20:5(5Z,8Z,11Z,14Z,17Z)/18:4(6Z,9Z,12Z,15Z)) (PMID 7545943); TG(18:0/20:5(5Z,8Z,11Z,14Z,17Z)/20:4(8Z,11Z,14Z,17Z)) (PMID 7545943); TG(18:0/20:5(5Z,8Z,11Z,14Z,17Z)/20:5(5Z,8Z,11Z,14Z,17Z)) (PMID 7545943); TG(18:0/20:5(5Z,8Z,11Z,14Z,17Z)/22:5(7Z,10Z,13Z,16Z,19Z)) (PMID 7545943); TG(18:0/20:5(5Z,8Z,11Z,14Z,17Z)/22:6(4Z,7Z,10Z,13Z,16Z,19Z)) (PMID 7545943); TG(18:0/20:5(5Z,8Z,11Z,14Z,17Z)/O-18:0) (PMID 7545943); TG(18:0/22:5(7Z,10Z,13Z,16Z,19Z)/18:0) (PMID 7545943); TG(18:0/22:5(7Z,10Z,13Z,16Z,19Z)/20:0) (PMID 7545943); TG(18:0/22:5(7Z,10Z,13Z,16Z,19Z)/22:0) (PMID 7545943); TG(18:0/22:5(7Z,10Z,13Z,16Z,19Z)/24:0) (PMID 7545943); TG(18:0/22:5(7Z,10Z,13Z,16Z,19Z)/14:1(9Z)) (PMID 7545943); TG(18:0/22:5(7Z,10Z,13Z,16Z,19Z)/16:1(9Z)) (PMID 7545943); TG(18:0/22:5(7Z,10Z,13Z,16Z,19Z)/18:1(11Z)) (PMID 7545943); TG(18:0/22:5(7Z,10Z,13Z,16Z,19Z)/18:1(9Z)) (PMID 7545943); TG(18:0/22:5(7Z,10Z,13Z,16Z,19Z)/20:1(11Z)) (PMID 7545943); TG(18:0/22:5(7Z,10Z,13Z,16Z,19Z)/20:3(5Z,8Z,11Z)) (PMID 7545943); TG(18:0/22:5(7Z,10Z,13Z,16Z,19Z)/22:1(13Z)) (PMID 7545943); TG(18:0/22:5(7Z,10Z,13Z,16Z,19Z)/24:1(15Z)) (PMID 7545943); TG(18:0/22:5(7Z,10Z,13Z,16Z,19Z)/18:2(9Z,12Z)) (PMID 7545943); TG(18:0/22:5(7Z,10Z,13Z,16Z,19Z)/18:3(6Z,9Z,12Z)) (PMID 7545943); TG(18:0/22:5(7Z,10Z,13Z,16Z,19Z)/20:2n6) (PMID 7545943); TG(18:0/22:5(7Z,10Z,13Z,16Z,19Z)/20:3n6) (PMID 7545943); TG(18:0/22:5(7Z,10Z,13Z,16Z,19Z)/20:4(5Z,8Z,11Z,14Z)) (PMID 7545943); TG(18:0/22:5(7Z,10Z,13Z,16Z,19Z)/22:2(13Z,16Z)) (PMID 7545943); TG(18:0/22:5(7Z,10Z,13Z,16Z,19Z)/22:4(7Z,10Z,13Z,16Z)) (PMID 7545943); TG(18:0/22:5(7Z,10Z,13Z,16Z,19Z)/22:5(4Z,7Z,10Z,13Z,16Z)) (PMID 7545943); TG(18:0/22:5(7Z,10Z,13Z,16Z,19Z)/18:3(9Z,12Z,15Z)) (PMID 7545943); TG(18:0/22:5(7Z,10Z,13Z,16Z,19Z)/18:4(6Z,9Z,12Z,15Z)) (PMID 7545943); TG(18:0/22:5(7Z,10Z,13Z,16Z,19Z)/20:4(8Z,11Z,14Z,17Z)) (PMID 7545943); TG(18:0/22:5(7Z,10Z,13Z,16Z,19Z)/20:5(5Z,8Z,11Z,14Z,17Z)) (PMID 7545943); TG(18:0/22:5(7Z,10Z,13Z,16Z,19Z)/22:5(7Z,10Z,13Z,16Z,19Z)) (PMID 7545943); TG(18:0/22:5(7Z,10Z,13Z,16Z,19Z)/22:6(4Z,7Z,10Z,13Z,16Z,19Z)) (PMID 7545943); TG(18:0/22:5(7Z,10Z,13Z,16Z,19Z)/O-18:0) (PMID 7545943); TG(18:0/22:6(4Z,7Z,10Z,13Z,16Z,19Z)/18:0) (PMID 7545943); TG(18:0/22:6(4Z,7Z,10Z,13Z,16Z,19Z)/20:0) (PMID 7545943); TG(18:0/22:6(4Z,7Z,10Z,13Z,16Z,19Z)/22:0) (PMID 7545943); TG(18:0/22:6(4Z,7Z,10Z,13Z,16Z,19Z)/24:0) (PMID 7545943); TG(18:0/22:6(4Z,7Z,10Z,13Z,16Z,19Z)/14:1(9Z)) (PMID 7545943); TG(18:0/22:6(4Z,7Z,10Z,13Z,16Z,19Z)/16:1(9Z)) (PMID 7545943); TG(18:0/22:6(4Z,7Z,10Z,13Z,16Z,19Z)/18:1(11Z)) (PMID 7545943); TG(18:0/22:6(4Z,7Z,10Z,13Z,16Z,19Z)/18:1(9Z)) (PMID 7545943); TG(18:0/22:6(4Z,7Z,10Z,13Z,16Z,19Z)/20:1(11Z)) (PMID 7545943); TG(18:0/22:6(4Z,7Z,10Z,13Z,16Z,19Z)/20:3(5Z,8Z,11Z)) (PMID 7545943); TG(18:0/22:6(4Z,7Z,10Z,13Z,16Z,19Z)/22:1(13Z)) (PMID 7545943); TG(18:0/22:6(4Z,7Z,10Z,13Z,16Z,19Z)/24:1(15Z)) (PMID 7545943); TG(18:0/22:6(4Z,7Z,10Z,13Z,16Z,19Z)/18:2(9Z,12Z)) (PMID 7545943); TG(18:0/22:6(4Z,7Z,10Z,13Z,16Z,19Z)/18:3(6Z,9Z,12Z)) (PMID 7545943); TG(18:0/22:6(4Z,7Z,10Z,13Z,16Z,19Z)/20:2n6) (PMID 7545943); TG(18:0/22:6(4Z,7Z,10Z,13Z,16Z,19Z)/20:3n6) (PMID 7545943); TG(18:0/22:6(4Z,7Z,10Z,13Z,16Z,19Z)/20:4(5Z,8Z,11Z,14Z)) (PMID 7545943); TG(18:0/22:6(4Z,7Z,10Z,13Z,16Z,19Z)/22:2(13Z,16Z)) (PMID 7545943); TG(18:0/22:6(4Z,7Z,10Z,13Z,16Z,19Z)/22:4(7Z,10Z,13Z,16Z)) (PMID 7545943); TG(18:0/22:6(4Z,7Z,10Z,13Z,16Z,19Z)/22:5(4Z,7Z,10Z,13Z,16Z)) (PMID 7545943); TG(18:0/22:6(4Z,7Z,10Z,13Z,16Z,19Z)/18:3(9Z,12Z,15Z)) (PMID 7545943); TG(18:0/22:6(4Z,7Z,10Z,13Z,16Z,19Z)/18:4(6Z,9Z,12Z,15Z)) (PMID 7545943); TG(18:0/22:6(4Z,7Z,10Z,13Z,16Z,19Z)/20:4(8Z,11Z,14Z,17Z)) (PMID 7545943); TG(18:0/22:6(4Z,7Z,10Z,13Z,16Z,19Z)/20:5(5Z,8Z,11Z,14Z,17Z)) (PMID 7545943); TG(18:0/22:6(4Z,7Z,10Z,13Z,16Z,19Z)/22:5(7Z,10Z,13Z,16Z,19Z)) (PMID 7545943); TG(18:0/22:6(4Z,7Z,10Z,13Z,16Z,19Z)/22:6(4Z,7Z,10Z,13Z,16Z,19Z)) (PMID 7545943); TG(18:0/22:6(4Z,7Z,10Z,13Z,16Z,19Z)/O-18:0) (PMID 7545943); TG(18:0/O-18:0/18:0) (PMID 7545943); TG(18:0/O-18:0/20:0) (PMID 7545943); TG(18:0/O-18:0/22:0) (PMID 7545943); TG(18:0/O-18:0/24:0) (PMID 7545943); TG(18:0/O-18:0/14:1(9Z)) (PMID 7545943); TG(18:0/O-18:0/16:1(9Z)) (PMID 7545943); TG(18:0/O-18:0/18:1(11Z)) (PMID 7545943); TG(18:0/O-18:0/18:1(9Z)) (PMID 7545943); TG(18:0/O-18:0/20:1(11Z)) (PMID 7545943); TG(18:0/O-18:0/20:3(5Z,8Z,11Z)) (PMID 7545943); TG(18:0/O-18:0/22:1(13Z)) (PMID 7545943); TG(18:0/O-18:0/24:1(15Z)) (PMID 7545943); TG(18:0/O-18:0/18:2(9Z,12Z)) (PMID 7545943); TG(18:0/O-18:0/18:3(6Z,9Z,12Z)) (PMID 7545943); TG(18:0/O-18:0/20:2n6) (PMID 7545943); TG(18:0/O-18:0/20:3n6) (PMID 7545943); TG(18:0/O-18:0/20:4(5Z,8Z,11Z,14Z)) (PMID 7545943); TG(18:0/O-18:0/22:2(13Z,16Z)) (PMID 7545943); TG(18:0/O-18:0/22:4(7Z,10Z,13Z,16Z)) (PMID 7545943); TG(18:0/O-18:0/22:5(4Z,7Z,10Z,13Z,16Z)) (PMID 7545943); TG(18:0/O-18:0/18:3(9Z,12Z,15Z)) (PMID 7545943); TG(18:0/O-18:0/18:4(6Z,9Z,12Z,15Z)) (PMID 7545943); TG(18:0/O-18:0/20:4(8Z,11Z,14Z,17Z)) (PMID 7545943); TG(18:0/O-18:0/20:5(5Z,8Z,11Z,14Z,17Z)) (PMID 7545943); TG(18:0/O-18:0/22:5(7Z,10Z,13Z,16Z,19Z)) (PMID 7545943); TG(18:0/O-18:0/22:6(4Z,7Z,10Z,13Z,16Z,19Z)) (PMID 7545943); TG(20:0/14:0/20:0) (PMID 7545943); TG(20:0/14:0/22:0) (PMID 7545943); TG(20:0/14:0/24:0) (PMID 7545943); TG(20:0/14:0/14:1(9Z)) (PMID 7545943); TG(20:0/14:0/16:1(9Z)) (PMID 7545943); TG(20:0/14:0/18:1(11Z)) (PMID 7545943); TG(20:0/14:0/18:1(9Z)) (PMID 7545943); TG(20:0/14:0/20:1(11Z)) (PMID 7545943); TG(20:0/14:0/20:3(5Z,8Z,11Z)) (PMID 7545943); TG(20:0/14:0/22:1(13Z)) (PMID 7545943); TG(20:0/14:0/24:1(15Z)) (PMID 7545943); TG(20:0/14:0/18:2(9Z,12Z)) (PMID 7545943); TG(20:0/14:0/18:3(6Z,9Z,12Z)) (PMID 7545943); TG(20:0/14:0/20:2n6) (PMID 7545943); TG(20:0/14:0/20:3n6) (PMID 7545943); TG(20:0/14:0/20:4(5Z,8Z,11Z,14Z)) (PMID 7545943); TG(20:0/14:0/22:2(13Z,16Z)) (PMID 7545943); TG(20:0/14:0/22:4(7Z,10Z,13Z,16Z)) (PMID 7545943); TG(20:0/14:0/22:5(4Z,7Z,10Z,13Z,16Z)) (PMID 7545943); TG(20:0/14:0/18:3(9Z,12Z,15Z)) (PMID 7545943); TG(20:0/14:0/18:4(6Z,9Z,12Z,15Z)) (PMID 7545943); TG(20:0/14:0/20:4(8Z,11Z,14Z,17Z)) (PMID 7545943); TG(20:0/14:0/20:5(5Z,8Z,11Z,14Z,17Z)) (PMID 7545943); TG(20:0/14:0/22:5(7Z,10Z,13Z,16Z,19Z)) (PMID 7545943); TG(20:0/14:0/22:6(4Z,7Z,10Z,13Z,16Z,19Z)) (PMID 7545943); TG(20:0/14:0/O-18:0) (PMID 7545943); TG(20:0/15:0/20:0) (PMID 7545943); TG(20:0/15:0/22:0) (PMID 7545943); TG(20:0/15:0/24:0) (PMID 7545943); TG(20:0/15:0/14:1(9Z)) (PMID 7545943); TG(20:0/15:0/16:1(9Z)) (PMID 7545943); TG(20:0/15:0/18:1(11Z)) (PMID 7545943); TG(20:0/15:0/18:1(9Z)) (PMID 7545943); TG(20:0/15:0/20:1(11Z)) (PMID 7545943); TG(20:0/15:0/20:3(5Z,8Z,11Z)) (PMID 7545943); TG(20:0/15:0/22:1(13Z)) (PMID 7545943); TG(20:0/15:0/24:1(15Z)) (PMID 7545943); TG(20:0/15:0/18:2(9Z,12Z)) (PMID 7545943); TG(20:0/15:0/18:3(6Z,9Z,12Z)) (PMID 7545943); TG(20:0/15:0/20:2n6) (PMID 7545943); TG(20:0/15:0/20:3n6) (PMID 7545943); TG(20:0/15:0/20:4(5Z,8Z,11Z,14Z)) (PMID 7545943); TG(20:0/15:0/22:2(13Z,16Z)) (PMID 7545943); TG(20:0/15:0/22:4(7Z,10Z,13Z,16Z)) (PMID 7545943); TG(20:0/15:0/22:5(4Z,7Z,10Z,13Z,16Z)) (PMID 7545943); TG(20:0/15:0/18:3(9Z,12Z,15Z)) (PMID 7545943); TG(20:0/15:0/18:4(6Z,9Z,12Z,15Z)) (PMID 7545943); TG(20:0/15:0/20:4(8Z,11Z,14Z,17Z)) (PMID 7545943); TG(20:0/15:0/20:5(5Z,8Z,11Z,14Z,17Z)) (PMID 7545943); TG(20:0/15:0/22:5(7Z,10Z,13Z,16Z,19Z)) (PMID 7545943); TG(20:0/15:0/22:6(4Z,7Z,10Z,13Z,16Z,19Z)) (PMID 7545943); TG(20:0/15:0/O-18:0) (PMID 7545943); TG(20:0/16:0/20:0) (PMID 7545943); TG(20:0/16:0/22:0) (PMID 7545943); TG(20:0/16:0/24:0) (PMID 7545943); TG(20:0/16:0/14:1(9Z)) (PMID 7545943); TG(20:0/16:0/16:1(9Z)) (PMID 7545943); TG(20:0/16:0/18:1(11Z)) (PMID 7545943); TG(20:0/16:0/18:1(9Z)) (PMID 7545943); TG(20:0/16:0/20:1(11Z)) (PMID 7545943); TG(20:0/16:0/20:3(5Z,8Z,11Z)) (PMID 7545943); TG(20:0/16:0/22:1(13Z)) (PMID 7545943); TG(20:0/16:0/24:1(15Z)) (PMID 7545943); TG(20:0/16:0/18:2(9Z,12Z)) (PMID 7545943); TG(20:0/16:0/18:3(6Z,9Z,12Z)) (PMID 7545943); TG(20:0/16:0/20:2n6) (PMID 7545943); TG(20:0/16:0/20:3n6) (PMID 7545943); TG(20:0/16:0/20:4(5Z,8Z,11Z,14Z)) (PMID 7545943); TG(20:0/16:0/22:2(13Z,16Z)) (PMID 7545943); TG(20:0/16:0/22:4(7Z,10Z,13Z,16Z)) (PMID 7545943); TG(20:0/16:0/22:5(4Z,7Z,10Z,13Z,16Z)) (PMID 7545943); TG(20:0/16:0/18:3(9Z,12Z,15Z)) (PMID 7545943); TG(20:0/16:0/18:4(6Z,9Z,12Z,15Z)) (PMID 7545943); TG(20:0/16:0/20:4(8Z,11Z,14Z,17Z)) (PMID 7545943); TG(20:0/16:0/20:5(5Z,8Z,11Z,14Z,17Z)) (PMID 7545943); TG(20:0/16:0/22:5(7Z,10Z,13Z,16Z,19Z)) (PMID 7545943); TG(20:0/16:0/22:6(4Z,7Z,10Z,13Z,16Z,19Z)) (PMID 7545943); TG(20:0/16:0/O-18:0) (PMID 7545943); TG(20:0/18:0/20:0) (PMID 7545943); TG(20:0/18:0/22:0) (PMID 7545943); TG(20:0/18:0/24:0) (PMID 7545943); TG(20:0/18:0/14:1(9Z)) (PMID 7545943); TG(20:0/18:0/16:1(9Z)) (PMID 7545943); TG(20:0/18:0/18:1(11Z)) (PMID 7545943); TG(20:0/18:0/18:1(9Z)) (PMID 7545943); TG(20:0/18:0/20:1(11Z)) (PMID 7545943); TG(20:0/18:0/20:3(5Z,8Z,11Z)) (PMID 7545943); TG(20:0/18:0/22:1(13Z)) (PMID 7545943); TG(20:0/18:0/24:1(15Z)) (PMID 7545943); TG(20:0/18:0/18:2(9Z,12Z)) (PMID 7545943); TG(20:0/18:0/18:3(6Z,9Z,12Z)) (PMID 7545943); TG(20:0/18:0/20:2n6) (PMID 7545943); TG(20:0/18:0/20:3n6) (PMID 7545943); TG(20:0/18:0/20:4(5Z,8Z,11Z,14Z)) (PMID 7545943); TG(20:0/18:0/22:2(13Z,16Z)) (PMID 7545943); TG(20:0/18:0/22:4(7Z,10Z,13Z,16Z)) (PMID 7545943); TG(20:0/18:0/22:5(4Z,7Z,10Z,13Z,16Z)) (PMID 7545943); TG(20:0/18:0/18:3(9Z,12Z,15Z)) (PMID 7545943); TG(20:0/18:0/18:4(6Z,9Z,12Z,15Z)) (PMID 7545943); TG(20:0/18:0/20:4(8Z,11Z,14Z,17Z)) (PMID 7545943)